Reactions with no subsystem in Hungatella hathewayi (part 2 of 2)
Subsystem of 154046.0 (lanl/friendlyNets), a genome-scale metabolic model of Hungatella hathewayi. It holds 249 reactions and 234 genes.

- UTP + Pyruvate -> UDP + Phosphoenolpyruvate + H+ in the cytosol. UTP:pyruvate 2-O-phosphotransferase (EC 2.7.1.40), encoded by pyk.
- Reducedferredoxin + CO2 + Acetyl-CoA + H+ <-> Oxidizedferredoxin + CoA + Pyruvate in the cytosol. pyruvate ferredoxin oxidoreductase (EC 1.2.7.1), encoded by nifJ.
- Pyruvate + CTP -> Phosphoenolpyruvate + H+ + CDP in the cytosol. CTP:pyruvate 2-O-phosphotransferase (EC 2.7.1.40), encoded by pyk.
- H2O + ATP + CO2 + Pyruvate -> ADP + Phosphate + Oxaloacetate + 2 H+ in the cytosol. pyruvate carboxylase, no gene assigned.
- 4-methyl-3-oxo-pentanoyl-ACP + NADPH + H+ <-> 4-methyl-3-hydroxy-pentanoyl-ACP + NADP in the cytosol. 4-methyl-3-oxo-pentanoyl-ACP:NADP+ oxidoreductase (EC 1.1.1.0), encoded by fabG.
- 10-methyl-3-oxo-undecanoyl-ACP + NADPH + H+ <-> 10-methyl-3-hydroxy-undecanoyl-ACP + NADP in the cytosol. 10-methyl-3-oxo-undecanoyl-ACP:NADP+ oxidoreductase (EC 1.1.1.0), encoded by fabG.
- 5-methyl-3-oxo-hexanoyl-ACP + NADPH + H+ <-> 5-methyl-3-hydroxy-hexanoyl-ACP + NADP in the cytosol. 5-methyl-3-oxo-hexanoyl-ACP:NADP+ oxidoreductase (EC 1.1.1.0), encoded by fabG.
- Undecaprenyl-diphospho-N-acetylmuramoyl-(N-acetylglucosamine)-L-alanyl-D-glutamyl-L-lysyl-D-alanyl-D-alanine + ATP + NH3 -> Undecaprenyl-diphospho-N-acetylmuramoyl-(N-acetylglucosamine)-L-alanyl-D-glutaminyl-L-lysyl-D-alanyl-D-alanine + ADP + Phosphate + H+ in the cytosol. Undecaprenyl-diphospho-N-acetylmuramoyl-(N-acetylglucosamine)- (EC 6.3.1.2), encoded by glnA or glnA.
- H+ + dATP + GMP <-> GDP + dADP in the cytosol. guanylate kinase (GMP:dATP), encoded by gmk.
- Brachiose + H2O -> 2 D-Glucose in the cytosol. Isomaltose 6-alpha-D-glucanohydrolase (EC 3.2.1.10), encoded by NQ487_RS08045 or NQ487_RS00615.
- -> RNA transcription in the cytosol. RNA transcription, encoded by (rpoC or rpoB) and rnpA and rnc and (rpoD or NQ487_RS20480 or rpoD) and NQ487_RS26785 and (rpoC or rpoB) and nusA.
- 1,2-Diisotetradecanoyl-sn-glycerol + UDP-glucose <-> Monoglucosyl-1,2 diisotetradecanoylglycerol + UDP in the cytosol. isotetradecanoyl-UDP-glucosyltransferase (monoglucosyl), encoded by NQ487_RS18685.
- UDP-glucose + Monoglucosyl-1,2 diisotetradecanoylglycerol <-> UDP + Diglucosyl-1,2 diisotetradecanoylglycerol in the cytosol. isotetradecanoyl-UDP-glucosyltransferase (diglucosyl), encoded by NQ487_RS18685.
- Diglucosyl-1,2 diisotetradecanoylglycerol + 24 CDPglycerol <-> Isotetradecanoyllipoteichoic acid (n=24), linked, unsubstituted + 24 CMP + 24 H+ in the cytosol. isotetradecanoyl-lipoteichoic acid synthesis (n=24), linked, unsubstituted (EC 2.7.8.12), encoded by NQ487_RS01255.
- two linked disacharide pentapeptide and tetrapeptide murein units (uncrosslinked, middle of chain) + H2O <-> D-Alanine + two linked disacharide tetrapeptide murein units (uncrosslinked, middle of chain) in the cytosol. murein D,D-carboxypeptidase (murein5p4p) (periplasm) (EC 3.4.16.4), encoded by NQ487_RS12340 or NQ487_RS29250 or NQ487_RS20775 or NQ487_RS18840 or NQ487_RS15075 or NQ487_RS30435 or NQ487_RS20645 or NQ487_RS11025 or NQ487_RS06255 or NQ487_RS14480.
- two disacharide linked murein units, pentapeptide crosslinked tetrapeptide (A2pm->D-ala) (middle of chain) + H2O <-> D-Alanine + two disacharide linked murein units, tetrapeptide corsslinked tetrapeptide (A2pm->D-ala) (middle of chain) in the cytosol. murein D,D-carboxypeptidase (murein5px4p) (periplasm) (EC 3.4.16.4), encoded by NQ487_RS12340 or NQ487_RS29250 or NQ487_RS20775 or NQ487_RS18840 or NQ487_RS15075 or NQ487_RS30435 or NQ487_RS20645 or NQ487_RS11025 or NQ487_RS06255 or NQ487_RS14480.
- 45 ATP + 45 D-Alanine + Prenol-45n teichoic acid -> 45 PPi + 45 AMP + 90 H+ + Prenol-45n teichoic acid-alanine substituted in the cytosol. D-alanine-poly(phosphoribitol) ligase (EC 6.1.1.13), no gene assigned.
- 24 ATP + 24 D-Alanine + Stearoyllipoteichoic acid (n=24), linked, unsubstituted -> 24 PPi + 24 AMP + 48 H+ + Stearoyllipoteichoic acid (n=24), linked, D-alanine substituted in the cytosol. stearoyl-lipoteichoic acid synthesis (n=24), unlinked, D-alanine substituted, no gene assigned.
- two disacharide linked murein units, tetrapeptide corsslinked tetrapeptide (A2pm->D-ala) (middle of chain) + H2O <-> two linked disacharide tetrapeptide murein units (uncrosslinked, middle of chain) in the cytosol. murein D,D-endopeptidase (murein4px4p) (periplasm), encoded by NQ487_RS12340 or NQ487_RS29250 or NQ487_RS20775 or NQ487_RS18840 or NQ487_RS15075 or NQ487_RS30435 or NQ487_RS20645 or NQ487_RS11025 or NQ487_RS06255 or NQ487_RS14480.
- (R)-3-hydroxy-cis-vacc-11-enoyl-[acyl-carrier protein] <-> trans-3-cis-11-vacceoyl-[acyl-carrier protein] + H2O in the cytosol. 3-hydroxyacyl-[acyl-carrier-protein] dehydratase (n-C18:1) (EC 4.2.1.61), encoded by fabZ.
- 1,2-didodecanoyl-sn-glycerol 3-phosphate + CTP -> CDP-1,2-didodecanoylglycerol + PPi + H+ in the cytosol. CDP-diacylglycerol synthetase (n-C12:0) (EC 2.7.7.41), encoded by NQ487_RS13810.
- 7-methyl-3-oxo-octanoyl-ACP + NADPH + H+ <-> NADP + 7-methyl-3-hydroxy-octanoyl-ACP in the cytosol. 7-methyl-3-oxo-octanoyl-ACP:NADP+ oxidoreductase (EC 1.1.1.0), encoded by fabG.
- 7-methyl-3-hydroxy-octanoyl-ACP <-> 7-methyl-trans-oct-2-enoyl-ACP + H2O in the cytosol. 7-methyl-3-hydroxy-octanoyl-ACP hydro-lyase (EC 4.2.1.0), encoded by fabZ.
- Ala-Leu + H2O -> L-Alanine + L-Leucine in the cytosol. aminopeptidase (EC 3.4.13.18), encoded by NQ487_RS30220 or NQ487_RS12510 or NQ487_RS02660 or map or map.
- -> Protein biosynthesis in the cytosol. Protein biosynthesis, encoded by NQ487_RS16970 or tilS or rplK or (hisS and lysS and WP_118077511.1 and rpsR and cysS and rplJ and rplB and (rpmA or rpmA) and rpmD and rplR and rpsB and rpsU and NQ487_RS26865 and rplT and (thrS or thrS) and rpsM and rpsI and (aspS or aspS) and rplP and rpmF and rpmI and rpsS and rpsJ and gatA and rplM and rplC and NQ487_RS12770 and tyrS and argS and rplN and gatB and rpmH and rplI and trpS and rplW and gatC and rplE and (ileS or ileS) and rplO and rplS and rplD and (leuS or leuS) and rpmG and alaS and rpsC and fmt and rpsT and rpsQ and rpsP and rplA and rplF and asnS and rpsH and rpsF and rpmJ and rpsG and pheT and rpsO and rpsE and NQ487_RS26780 and rpsD and gltX and rpmE and rpmB and rpsL and pheS and rpsK and rplV and serS and rpmC and (rplU or rplU) and rplX) or rplL.
- 14-methyl-3-oxo-pentadecanoyl-ACP + NADPH + H+ <-> 14-methyl-3-hydroxy-pentadecanoyl-ACP + NADP in the cytosol. 14-methyl-3-oxo-pentadecanoyl-ACP:NADP+ oxidoreductase (EC 1.1.1.0), encoded by fabG.
- 1,2-Diacyl-sn-glycerol dioctadecanoyl + UDP-glucose <-> Monoglucosyl-1,2 distearoylglycerol + UDP in the cytosol. stearoyl-UDP-glucosyltransferase (monoglucosyl), encoded by NQ487_RS18685.
- UDP-glucose + Monoglucosyl-1,2 distearoylglycerol <-> UDP + Diglucosyl-1,2 distearoylglycerol in the cytosol. stearoyl-UDP-glucosyltransferase (diglucosyl), encoded by NQ487_RS18685.
- Diglucosyl-1,2 distearoylglycerol + 24 CDPglycerol <-> Stearoyllipoteichoic acid (n=24), linked, unsubstituted + 24 CMP + 24 H+ in the cytosol. stearoyl-lipoteichoic acid synthesis (n=24), linked, unsubstituted (EC 2.7.8.12), encoded by NQ487_RS01255.
- 24 UDP-N-acetylglucosamine + Stearoyllipoteichoic acid (n=24), linked, unsubstituted -> 24 UDP + Stearoyllipoteichoic acid (n=24), linked, N-acetyl-D-glucosamine in the cytosol. stearoyl-lipoteichoic acid synthesis (n=24), linked, N-acetylglucosamine substituted (EC 2.7.8.-), no gene assigned.
- 24 UDP-glucose + Stearoyllipoteichoic acid (n=24), linked, unsubstituted -> 24 UDP + Stearoyllipoteichoic acid (n=24), linked, glucose substituted in the cytosol. stearoyl-lipoteichoic acid synthesis (n=24), linked, glucose substituted (EC 2.4.1.52), no gene assigned.
- 2-Demethylmenaquinol 8 + Fumarate <-> 2-Demethylmenaquinone 8 + Succinate in the cytosol. fumarate reductase (EC 1.3.99.1), encoded by NQ487_RS07420 or NQ487_RS15615 or NQ487_RS23610 or NQ487_RS23610.
- Menaquinol 8 + Fumarate <-> Menaquinone 8 + Succinate in the cytosol. fumarate reductase (EC 1.3.99.1), encoded by NQ487_RS07420 or NQ487_RS15615 or NQ487_RS23610 or NQ487_RS23610.
- L-Lactate + Menaquinone 8 -> Pyruvate + Menaquinol 8 in the cytosol. L-Lactate dehydrogenase (menaquinone) (EC 1.1.2.3), encoded by NQ487_RS00610 or NQ487_RS11230.
- S-Adenosyl-L-methionine + 2-Demethylmenaquinone 8 -> S-Adenosyl-homocysteine + H+ + Menaquinone 8 in the cytosol. S-adenosylmethione:2-demethylmenaquinone methyltransferase, no gene assigned.
- ATP + Phosphate <-> ADP + PPi in the cytosol. polyphosphate kinase (EC 2.7.4.1), encoded by NQ487_RS03760.
- GDP-L-rhamnose + NADP <-> GDP-4-oxo-L-rhamnose + NADPH + H+ in the cytosol. dTDP-6-deoxy-L-mannose:NADP+ 4-oxidoreductase (EC 1.1.1.133), encoded by NQ487_RS04725 or rfbD or rfbD.
- 6-methyl-3-oxo-octanoyl-ACP + NADPH + H+ <-> NADP + 6-methyl-3-hydroxy-octanoyl-ACP in the cytosol. 6-methyl-3-oxo-octanoyl-ACP:NADP+ oxidoreductase (EC 1.1.1.0), encoded by fabG.
- 6-methyl-3-hydroxy-octanoyl-ACP <-> 6-methyl-trans-oct-2-enoyl-ACP + H2O in the cytosol. 6-methyl-3-hydroxy-octanoyl-ACP hydro-lyase (EC 4.2.1.0), encoded by fabZ.
- 1,2-dihexadec-9-enoyl-sn-glycerol 3-phosphate + CTP -> CDP-1,2-dihexadec-9-enoylglycerol + PPi + H+ in the cytosol. CDP-diacylglycerol synthetase (n-C16:1) (EC 2.7.7.41), encoded by NQ487_RS13810.
- 1,2-dianteisopentadecanoyl-sn-glycerol 3-phosphate + CTP -> PPi + H+ + CDP-1,2-dianteisopentadecanoylglycerol in the cytosol. anteisopentadecanoyl-phosphatidate cytidylyltransferase (EC 2.7.7.41), encoded by NQ487_RS13810.
- N-Acetyl-D-glucosamine(anhydrous)N-Acetylmuramyl-tripeptide + H2O <-> L-alanine-D-glutamate-meso-2,6-diaminoheptanedioate + N-Acetyl-D-glucosamine(anhydrous)N-Acetylmuramic acid in the cytosol. N-Acetyl-D-glucosamine(anhydrous)N-Acetylmuramyl-tripeptide amidase, encoded by NQ487_RS10365 or WP_171038776.1 or NQ487_RS24075 or NQ487_RS24100 or NQ487_RS30210 or NQ487_RS13865.
- 1,6-anhydrous-N-Acetylmuramyl-tripeptide + H2O <-> 1,6-anhydrous-N-Acetylmuramate + L-alanine-D-glutamate-meso-2,6-diaminoheptanedioate in the cytosol. anhydrous-N-Acetylmuramyl-tripeptide amidase, encoded by NQ487_RS10365 or WP_171038776.1 or NQ487_RS24075 or NQ487_RS24100 or NQ487_RS30210 or NQ487_RS13865.
- 1,6-anhydrous-N-Acetylmuramyl-tetrapeptide + H2O <-> L-alanine-D-glutamate-meso-2,6-diaminoheptanedioate-D-alanine + 1,6-anhydrous-N-Acetylmuramate in the cytosol. anhydrous-N-Acetylmuramyl-tetrapeptide amidase, encoded by NQ487_RS10365 or WP_171038776.1 or NQ487_RS24075 or NQ487_RS24100 or NQ487_RS30210 or NQ487_RS13865.
- N-Acetyl-D-glucosamine(anhydrous)N-Acetylmuramyl-tetrapeptide + H2O <-> L-alanine-D-glutamate-meso-2,6-diaminoheptanedioate-D-alanine + N-Acetyl-D-glucosamine(anhydrous)N-Acetylmuramic acid in the cytosol. N-Acetyl-D-glucosamine(anhydrous)N-Acetylmuramyl-tetrapeptide amidase, encoded by NQ487_RS10365 or WP_171038776.1 or NQ487_RS24075 or NQ487_RS24100 or NQ487_RS30210 or NQ487_RS13865.
- 12-methyl-3-oxo-tetra-decanoyl-ACP + NADPH + H+ <-> NADP + 12-methyl-3-hydroxy-tetra-decanoyl-ACP in the cytosol. 12-methyl-3-oxo-tetra-decanoyl-ACP:NADP+ oxidoreductase (EC 1.1.1.0), encoded by fabG.
- 12-methyl-3-hydroxy-tetra-decanoyl-ACP <-> 12-methyl-trans-tetra-dec-2-enoyl-ACP + H2O in the cytosol. 12-methyl-3-hydroxy-tetra-decanoyl-ACP hydro-lyase (EC 4.2.1.0), encoded by fabZ.
- 2-Acyl-sn-glycero-3-phosphoglycerol tetradec-7-enoyl + H2O -> H+ + Glycerophosphoglycerol + tetradecenoate in the cytosol. Lysophospholipase L2 (2-acylglycerophosphoglycerol, n-C14:1) (EC 3.1.1.5), encoded by NQ487_RS13735 or NQ487_RS21155.
- 14-methyl-3-oxo-hexa-decanoyl-ACP + NADPH + H+ <-> 14-methyl-3-hydroxy-hexa-decanoyl-ACP + NADP in the cytosol. 14-methyl-3-oxo-hexa-decanoyl-ACP:NADP+ oxidoreductase (EC 1.1.1.0), encoded by fabG.
- NADH + H2O2 + H+ -> 2 H2O + NAD in the cytosol. NADH:hydrogen-peroxide oxidoreductase (EC 1.11.1.1), encoded by ahpC or nox or NQ487_RS12085.
- 1-Deoxy-D-xylulose + ATP -> ADP + H+ + 1-deoxy-D-xylulose5-phosphate in the cytosol. 1-Deoxy-D-xylulose kinase (EC 2.7.1.-), encoded by xylB or xylB.
- Dextrin + 5 H2O -> 6 D-Glucose in the cytosol. Maltodextrin glucosidase (dextrin), encoded by NQ487_RS08045 or NQ487_RS00615.
- H2O + 1,3-Bisphospho-D-glycerate -> Phosphate + H+ + 3-Phosphoglycerate in the cytosol. 3-Phospho-D-glyceroyl phosphate phosphohydrolase (EC 3.6.1.7), encoded by NQ487_RS13890.
- 11-methyl-3-oxo-dodecanoyl-ACP + NADPH + H+ <-> 11-methyl-3-hydroxy-dodecanoyl-ACP + NADP in the cytosol. 11-methyl-3-oxo-dodecanoyl-ACP:NADP+ oxidoreductase (EC 1.1.1.0), encoded by fabG.
- 15-methyl-3-oxo-hexa-decanoyl-ACP + NADPH + H+ <-> 15-methyl-3-hydroxy-hexa-decanoyl-ACP + NADP in the cytosol. 15-methyl-3-oxo-hexa-decanoyl-ACP:NADP+ oxidoreductase (EC 1.1.1.0), encoded by fabG.
- H2O + Arbutin-6P <-> D-glucose-6-phosphate + Quinol in the cytosol. Arbutin 6-phosphate glucohydrolase (EC 3.2.1.86), encoded by NQ487_RS04935 or NQ487_RS01710 or NQ487_RS02315 or NQ487_RS07040 or NQ487_RS04815.
- 1,2-Diisoheptadecanoyl-sn-glycerol + UDP-glucose <-> Monoglucosyl-1,2 diisoheptadecanoylglycerol + UDP in the cytosol. isoheptadecanoyl-UDP-glucosyltransferase (monoglucosyl), encoded by NQ487_RS18685.
- UDP-glucose + Monoglucosyl-1,2 diisoheptadecanoylglycerol <-> UDP + Diglucosyl-1,2 diisoheptadecanoylglycerol in the cytosol. isoheptadecanoyl-UDP-glucosyltransferase (diglucosyl), encoded by NQ487_RS18685.
- Diglucosyl-1,2 diisoheptadecanoylglycerol + 24 CDPglycerol <-> Isoheptadecanoyllipoteichoic acid (n=24), linked, unsubstituted + 24 CMP + 24 H+ in the cytosol. isoheptadecanoyl-lipoteichoic acid synthesis (n=24), linked, unsubstituted (EC 2.7.8.12), encoded by NQ487_RS01255.
- Octadecenoyl-ACP + H+ + 1-octadec-11-enoyl-sn-glycerol 3-phosphate -> 1,2-dioctadec-11-enoyl-sn-glycerol 3-phosphate + ACP in the cytosol. 1-octadec-7-enoyl-sn-glycerol 3-phosphate O-acyltransferase (n-C18:1) (EC 2.3.1.51), encoded by NQ487_RS00075 or NQ487_RS03740.
- CTP + 1,2-dioctadec-11-enoyl-sn-glycerol 3-phosphate -> PPi + H+ + CDP-1,2-dioctadec-11-enoylglycerol in the cytosol. CDP-diacylglycerol synthetase (n-C18:1) (EC 2.7.7.41), encoded by NQ487_RS13810.
- H2O + Salicin-6P -> D-glucose-6-phosphate + Saligenin in the cytosol. 6-phospho-beta-glucosidase, encoded by NQ487_RS04935 or NQ487_RS01710 or NQ487_RS02315 or NQ487_RS07040 or NQ487_RS04815.
- 1,2-dianteisoheptadecanoyl-sn-glycerol 3-phosphate + CTP -> CDP-1,2-dianteisoheptadecanoylglycerol + PPi + H+ in the cytosol. anteisoheptadecanoyl-phosphatidate cytidylyltransferase (EC 2.7.7.41), encoded by NQ487_RS13810.
- R-3-Hydroxyoctadecanoyl-acyl-carrierprotein- <-> trans-octadec-2-enoyl-[acyl-carrier protein] + H2O in the cytosol. 3-hydroxyacyl-[acyl-carrier-protein] dehydratase (n-C18:0) (EC 4.2.1.61), encoded by fabZ.
- hexadecanoyl-acp + Malonyl-acyl-carrierprotein- -> CO2 + ACP + 3-Oxooctodecanoyl-ACP in the cytosol. 3-Oxooctodecanoyl-ACP:malonyl-[acyl-carrier-protein] C-acyltransferase (decarboxylating) (EC 2.3.1.0), encoded by fabF.
- 3-Oxooctodecanoyl-ACP + NADPH + H+ <-> 3-Hydroxyoctodecanoyl-ACP + NADP in the cytosol. 3-Hydroxyoctodecanoyl-ACP:NADP+ oxidoreductase (EC 1.1.1.0), encoded by fabG or fabG.
- 3-Hydroxyoctodecanoyl-ACP <-> trans-Octodec-2-enoyl-ACP + H2O in the cytosol. trans-Octodec-2-enoyl-ACP hydro-lyase (EC 4.2.1.0), encoded by fabZ.
- 9-methyl-3-oxo-decanoyl-ACP + NADPH + H+ <-> 9-methyl-3-hydroxy-decanoyl-ACP + NADP in the cytosol. 9-methyl-3-oxo-decanoyl-ACP:NADP+ oxidoreductase (EC 1.1.1.0), encoded by fabG.
- 9-methyl-3-hydroxy-decanoyl-ACP <-> 9-methyl-trans-dec-2-enoyl-ACP + H2O in the cytosol. 9-methyl-3-hydroxy-decanoyl-ACP hydro-lyase (EC 4.2.1.0), encoded by fabZ.
- 2-Acyl-sn-glycero-3-phosphoethanolamine tetradec-7-enoyl + H2O -> H+ + Glycerophosphoethanolamine + tetradecenoate in the cytosol. Lysophospholipase L2 (2-acylglycerophosphoethanolamine, n-C14:1) (EC 3.1.1.5), encoded by NQ487_RS13735 or NQ487_RS21155.
- Malonate + H+ -> CO2 + Acetate in the cytosol. malonate carboxy-lyase (biotin-independent/biotin-dependent) (EC 4.1.1.88, 4.1.1.89), encoded by mdcA.
- 1,2-dihexadecanoyl-sn-glycerol 3-phosphate + CTP -> PPi + H+ + CDP-1,2-dihexadecanoylglycerol in the cytosol. CDP-diacylglycerol synthetase (n-C16:0) (EC 2.7.7.41), encoded by NQ487_RS13810.
- Isopentenyldiphosphate + pendp -> PPi + H+ + all-trans-Hexaprenyl diphosphate in the cytosol. PPTT (EC 2.5.1.-, 2.5.1.33), encoded by NQ487_RS15610.
- Isopentenyldiphosphate + all-trans-Hexaprenyl diphosphate -> all-trans-Heptaprenyl diphosphate + PPi + H+ in the cytosol. trans-hexaprenyltranstransferase (EC 2.5.1.-, 2.5.1.30), encoded by NQ487_RS15610.
- Isopentenyldiphosphate + all-trans-Heptaprenyl diphosphate -> Farnesylfarnesylgeraniol + PPi + H+ in the cytosol. rxn12008 (EC 2.5.1.-), no gene assigned.
- H2O + Glycerone-phosphate -> Phosphate + Glycerone in the cytosol. Glycerone phosphate phosphohydrolase (alkaline optimum) (EC 3.1.3.1, 3.1.3.2), encoded by NQ487_RS12140.
- H2O + H+ + L-2-Lysophosphatidylethanolamine -> Glycerophosphoethanolamine + ocdca in the cytosol. Lysophospholipase L1 (2-acylglycerophosphoethanolamine, n-C18:0) (periplasm) (EC 3.1.1.5), encoded by NQ487_RS13735 or NQ487_RS21155.
- 1,2-Diisohexadecanoyl-sn-glycerol + UDP-glucose <-> UDP + Monoglucosyl-1,2 diisohexadecanoylglycerol in the cytosol. isohexadecanoyl-UDP-glucosyltransferase (monoglucosyl), encoded by NQ487_RS18685.
- Monoglucosyl-1,2 diisohexadecanoylglycerol + UDP-glucose <-> UDP + Diglucosyl-1,2 diisohexadecanoylglycerol in the cytosol. isohexadecanoyl-UDP-glucosyltransferase (diglucosyl), encoded by NQ487_RS18685.
- 24 CDPglycerol + Diglucosyl-1,2 diisohexadecanoylglycerol <-> Isohexadecanoyllipoteichoic acid (n=24), linked, unsubstituted + 24 CMP + 24 H+ in the cytosol. isohexadecanoyl-lipoteichoic acid synthesis (n=24), linked, unsubstituted (EC 2.7.8.12), encoded by NQ487_RS01255.
- 1,2-Diacyl-sn-glycerol dihexadecanoyl + UDP-glucose <-> UDP + Monoglucosyl-1,2 dipalmitoylglycerol in the cytosol. palmitoyl-UDP-glucosyltransferase (monoglucosyl), encoded by NQ487_RS18685.
- Monoglucosyl-1,2 dipalmitoylglycerol + UDP-glucose <-> Diglucosyl-1,2 dipalmitoylglycerol + UDP in the cytosol. palmitoyl-UDP-glucosyltransferase (diglucosyl), encoded by NQ487_RS18685.
- 24 CDPglycerol + Diglucosyl-1,2 dipalmitoylglycerol <-> Palmitoyllipoteichoic acid (n=24), linked, unsubstituted + 24 CMP + 24 H+ in the cytosol. palmitoyl-lipoteichoic acid synthesis (n=24), linked, unsubstituted (EC 2.7.8.12), encoded by NQ487_RS01255.
- 1,2-diisopentadecanoyl-sn-glycerol 3-phosphate + CTP -> PPi + H+ + CDP-1,2-diisopentadecanoylglycerol in the cytosol. isopentadecanoyl-phosphatidate cytidylyltransferase (EC 2.7.7.41), encoded by NQ487_RS13810.
- Dihydrolipoamide + NAD <-> Lipoamide + NADH + H+ in the cytosol. Dihydrolipoamide:NAD+ oxidoreductase (EC 1.8.1.4), encoded by NQ487_RS09120 or lpdA or lpdA.
- 2-tetradec-7-enoyl-sn-glycerol 3-phosphate + H2O -> 2 H+ + Glycerol-3-phosphate + tetradecenoate in the cytosol. Lysophospholipase L2 (2-acylglycerophosphotidate, n-C14:1) (EC 3.1.1.5), encoded by NQ487_RS13735 or NQ487_RS21155.
- three disacharide linked murein units (tetrapeptide crosslinked tetrapeptide (A2pm->D-ala) & tetrapeptide corsslinked tetrapeptide (A2pm->D-ala)) (middle of chain) + H2O <-> three disacharide linked murein units (tetrapeptide crosslinked tetrapeptide (A2pm->D-ala), one uncrosslinked tetrapaptide) (middle of chain) in the cytosol. murein D,D-endopeptidase (murein4px4px4p) (periplasm), encoded by NQ487_RS12340 or NQ487_RS29250 or NQ487_RS20775 or NQ487_RS18840 or NQ487_RS15075 or NQ487_RS30435 or NQ487_RS20645 or NQ487_RS11025 or NQ487_RS06255 or NQ487_RS14480.
- 6-methyl-3-oxo-heptanoyl-ACP + NADPH + H+ <-> 6-methyl-3-hydroxy-heptanoyl-ACP + NADP in the cytosol. 6-methyl-3-oxo-heptanoyl-ACP:NADP+ oxidoreductase (EC 1.1.1.0), encoded by fabG.
- cellobiose 6-phoshate + H2O -> D-Glucose + D-glucose-6-phosphate in the cytosol. 6-phospho-beta-D-glucosyl-(1->4)-D-glucose 6-phosphoglucohydrolase (EC 3.2.1.86), encoded by NQ487_RS04935 or NQ487_RS01710 or NQ487_RS02315 or NQ487_RS07040 or NQ487_RS04815.
- ATP + NH3 + Undecaprenyl-diphospho-N-acetylmuramoyl--N-acetylglucosamine-L-ala-D-glu-meso-2-6-diaminopimeloyl-D-ala-D-ala -> Undecaprenyl-diphospho-N-acetylmuramoyl-(N-acetylglucosamine)-L-alanyl-D-glutaminyl-meso-2,6-diaminopimeloyl-D-alanyl-D-alanine + ADP + Phosphate + H+ in the cytosol. Undecaprenyl-diphospho-N-acetylmuramoyl-(N-acetylglucosamine)- (EC 6.3.1.2), encoded by glnA or glnA.
- N-Acetyl-beta-D-mannosaminyl-1,4-N-acetyl-D- glucosaminyldiphosphoundecaprenol + 45 CDPglycerol <-> 45 CMP + 45 H+ + Prenol-45n teichoic acid in the cytosol. CDP-glycerol:poly(glycerophosphate) glycerophosphotransferase (EC 2.7.8.12), encoded by NQ487_RS01255.
- 45 UDP-glucose + Prenol-45n teichoic acid -> 45 UDP + Prenol-45n teichoic acid-glucose substituted in the cytosol. Poly(glycerol-phosphate) alpha-glucosyltransferase (EC 2.4.1.52), no gene assigned.
- 1,2-Diisopentadecanoyl-sn-glycerol + UDP-glucose <-> UDP + Monoglucosyl-1,2 diisopentadecanoylglycerol in the cytosol. isopentadecanoyl-UDP-glucosyltransferase (monoglucosyl), encoded by NQ487_RS18685.
- Monoglucosyl-1,2 diisopentadecanoylglycerol + UDP-glucose <-> Diglucosyl-1,2 diisopentadecanoylglycerol + UDP in the cytosol. isopentadecanoyl-UDP-glucosyltransferase (diglucosyl), encoded by NQ487_RS18685.
- 24 CDPglycerol + Diglucosyl-1,2 diisopentadecanoylglycerol <-> Isopentadecanoyllipoteichoic acid (n=24), linked, unsubstituted + 24 CMP + 24 H+ in the cytosol. isopentadecanoyl-lipoteichoic acid synthesis (n=24), linked, unsubstituted (EC 2.7.8.12), encoded by NQ487_RS01255.
- (R)-3-hydroxy-cis-myristol-7-eoyl-[acyl-carrier protein] <-> trans-3-cis-7-myristoleoyl-[acyl-carrier protein] + H2O in the cytosol. 3-hydroxyacyl-[acyl-carrier-protein] dehydratase (n-C14:1) (EC 4.2.1.61), encoded by fabZ.
- 8-methyl-3-oxo-decanoyl-ACP + NADPH + H+ <-> 8-methyl-3-hydroxy-decanoyl-ACP + NADP in the cytosol. 8-methyl-3-oxo-decanoyl-ACP:NADP+ oxidoreductase (EC 1.1.1.0), encoded by fabG.
- 4-methyl-3-oxo-hexanoyl-ACP + NADPH + H+ <-> 4-methyl-3-hydroxy-hexanoyl-ACP + NADP in the cytosol. 4-methyl-3-oxo-hexanoyl-ACP:NADP+ oxidoreductase (EC 1.1.1.0), encoded by fabG.
- 1,2-Diacyl-sn-glycerol ditetradecanoyl + UDP-glucose <-> UDP + Monoglucosyl-1,2 dimyristoylglycerol in the cytosol. myristoyl-UDP-glucosyltransferase (monoglucosyl), encoded by NQ487_RS18685.
- Monoglucosyl-1,2 dimyristoylglycerol + UDP-glucose <-> UDP + Diglucosyl-1,2 dimyristoylglycerol in the cytosol. myristoyl-UDP-glucosyltransferase (diglucosyl), encoded by NQ487_RS18685.
- Diglucosyl-1,2 dimyristoylglycerol + 24 CDPglycerol <-> Myristoyllipoteichoic acid (n=24), linked, unsubstituted + 24 CMP + 24 H+ in the cytosol. myristoyl-lipoteichoic acid synthesis (n=24), linked, unsubstituted (EC 2.7.8.12), encoded by NQ487_RS01255.
- Cystathionine + H2O -> NH3 + Pyruvate + Homocysteine in the cytosol. Cystathionine L-homocysteine-lyase (deaminating) (EC 4.4.1.8), encoded by NQ487_RS26105.
- 1,2-diisoheptadecanoyl-sn-glycerol 3-phosphate + CTP -> PPi + H+ + CDP-1,2-diisoheptadecanoylglycerol in the cytosol. isoheptadecanoyl-phosphatidate cytidylyltransferase (EC 2.7.7.41), encoded by NQ487_RS13810.
- 10-methyl-3-oxo-dodecanoyl-ACP + NADPH + H+ <-> 10-methyl-3-hydroxy-dodecanoyl-ACP + NADP in the cytosol. 10-methyl-3-oxo-dodecanoyl-ACP:NADP+ oxidoreductase (EC 1.1.1.0), encoded by fabG.
- 12-methyl-3-oxo-tridecanoyl-ACP + NADPH + H+ <-> 12-methyl-3-hydroxy-tridecanoyl-ACP + NADP in the cytosol. 12-methyl-3-oxo-tridecanoyl-ACP:NADP+ oxidoreductase (EC 1.1.1.0), encoded by fabG.
- ATP + PPi + H+ <-> ADP + Triphosphate in the cytosol. polyphosphate kinase (EC 2.7.4.1), encoded by NQ487_RS03760.
- AMP + Triphosphate <-> ADP + PPi in the cytosol. adenylate kinase (Inorganic triphosphate), encoded by NQ487_RS26825.
- Reduced-Flavoproteins + 2 Cbi(II) + 2 ATP <-> Oxidized-Flavoproteins + 3 H+ + 2 Triphosphate + 2 Adenosyl cobinamide in the cytosol. rxn42230_c0 (EC 2.5.1.17), encoded by NQ487_RS19585 or NQ487_RS20700 or NQ487_RS06650.
- H2O + TTP -> PPi + 2 H+ + dTMP in the cytosol. Nucleoside triphosphate pyrophosphorylase (dttp) (EC 3.6.1.-), encoded by NQ487_RS29620.
- 2-Oxobutyrate + 2-Hydroxyethyl-ThPP <-> TPP + 2-Aceto-2-hydroxybutanoate in the cytosol. (S)-2-Aceto-2-hydroxybutanoate pyruvate-lyase (carboxylating) (EC 2.2.1.6), encoded by (ilvN or ilvN) and (ilvB or ilvB).
- NAD + 4-(Phosphonooxy)-threonine -> 3-Amino-2-oxopropyl phosphate + NADH + CO2 in the cytosol. 4-(phosphonooxy)threonine:NAD oxidoreductase (EC 1.1.1.262), encoded by pdxA.
- 5-Hydroxyisourate + H2O -> CO2 + H+ + (R)-Allantoin in the cytosol. rxn04132, no gene assigned.
- H2O + 5-Hydroxyisourate -> CO2 + H+ + Allantoin in the cytosol. rxn04133, no gene assigned.
- Allantoin + H2O <-> Allantoate in the cytosol. Allantoin amidohydrolase (EC 3.5.2.5), encoded by allB.
- NH3 + Glyoxalate -> Iminoglycine + H2O in the cytosol. RXN-13329, no gene assigned.
- Succinylbenzoyl-CoA -> CoA + 1-4-Dihydroxy-2-naphthoate in the cytosol. O-Succinylbenzoyl-CoA 1,4-dihydroxy-2-naphthoate-lyase (EC 4.1.3.36), no gene assigned.
- 30 UDP-N-acetyl-D-galactosamine + H2O + 30 UDP-glucose -> 30 UDP + 30 H+ + 30 UMP + tcam in the cytosol. TECA4S, no gene assigned.
- Dethiobiotin + H2O + ATP + 2 NAD + H2S -> 2 NADH + PPi + AMP + 3 H+ + BIOT in the cytosol. Biotin synthase, no gene assigned.
- ATP + 1,2-Diacyl-sn-glycerol dioctadecanoyl -> ADP + 1,2-dioctadecanoyl-sn-glycerol 3-phosphate in the cytosol. diacylglycerol kinase (n-C18:0) (EC 2.7.1.107), no gene assigned.
- 1,2-dioctadecanoyl-sn-glycerol 3-phosphate + CTP -> CDP-1,2-dioctadecanoylglycerol + PPi + H+ in the cytosol. CDP-diacylglycerol synthetase (n-C18:0) (EC 2.7.7.41), encoded by NQ487_RS13810.
- H2O + Adenosine 3-5-bisphosphate -> Phosphate + AMP in the cytosol. Adenosine 3',5'-bisphosphate 3'-phosphohydrolase (EC 3.1.3.7), no gene assigned.
- H2O + (2R)-2-azaniumyl-4-{[(2R)-2-azaniumyl-2-carboxylatoethyl]sulfanyl}butanoate -> L-Cysteine + L-Homoserine in the cytosol. CYSTATHIONASE-RXN, no gene assigned.
- Phosphate + Trehalose 6-phosphate -> 6-O-phosphonato-alpha-D-glucopyranose + beta-D-Glucose 1-phosphate in the cytosol. trehalose 6-phosphate:phosphate b-D-glucosyltransferase (EC 2.4.1.216), no gene assigned.
- NADP + 6-O-phosphonato-alpha-D-glucopyranose -> NADPH + H+ + 6-phospho-D-glucono-1-5-lactone in the cytosol. D-glucose-6-phosphate:NADP+ 1-oxidoreductase (EC 1.1.1.49), no gene assigned.
- H2S2O3 + O-Acetyl-L-serine + trdrd -> Acetate + Sulfite + H+ + L-Cysteine + trdox in the cytosol. O3-acetyl-L-serine:thiosulfate 2-amino-2-carboxyethyltransferase (reducing, L-cysteine-forming) (EC 2.5.1.47, 2.5.1.49), encoded by NQ487_RS26460 or cysK.
- Peptide-L-methionine + H2O + trdox <-> Peptide-L-methionine (R)-S-oxide + trdrd in the cytosol. peptide-methionine:thioredoxin-disulfide S-oxidoreductase (EC 1.8.4.12), encoded by msrA.
- H2O2 + trdrd -> 2 H2O + trdox in the cytosol. hydrogen peroxide reductase (thioredoxin) (EC 1.11.1.-), encoded by bcp.
- H2CO3 + Holo-[carboxylase] + ATP -> Carboxybiotin-carboxyl-carrier protein + ADP + Phosphate + H+ in the cytosol. biotin-carboxyl-carrier-protein:carbon-dioxide ligase (ADP-forming) (EC 6.3.4.14), encoded by accB and NQ487_RS11670 and NQ487_RS00265.
- Acetyl-CoA + Carboxybiotin-carboxyl-carrier protein -> Malonyl-CoA + Holo-[carboxylase] in the cytosol. Acetyl-CoA:carbon-dioxide ligase (ADP-forming) (EC 6.4.1.2), encoded by (NQ487_RS20625 or WP_259953928.1) and (NQ487_RS20625 or WP_259953928.1 or NQ487_RS00270).